One subsystem of iYL1228 strain model KP12779, a genome-scale metabolic model of Klebsiella pneumoniae strain KP12779: 6 reactions and 7 genes.

1. Inositol 2-dehydrogenase, EC 1.1.1.18
   Myo-Inositol + NAD+ -> 2-Inosose + H+ + NADH  (cytosol)
   Genes: KPN_00507 or KPN_04675

2. 2-Inosose dehydratase, EC 4.2.1.44
   2-Inosose -> D-2,3-Diketo 4-deoxy-epi-inositol + H2O  (cytosol)
   Genes: KPN_04677

3. D-2,3-Diketo 4-deoxy-epi-inositol dehydratase, EC 3.7.1
   D-2,3-Diketo 4-deoxy-epi-inositol + H2O -> 2-Deoxy-5-keto-D-gluconic acid + H+  (cytosol)
   Genes: KPN_04671 and KPN_04674

4. 2-Deoxy-5-Keto-D-gluconate kinase, EC 2.7.1.92
   ATP C10H12N5O13P3 + 2-Deoxy-5-keto-D-gluconic acid -> ADP C10H12N5O10P2 + 2-Deoxy-5-keto-D-gluconic acid 6-phosphate + H+  (cytosol)
   Genes: KPN_04673

5. 2-Deoxy-5-keto-D-gluconate 6-phosphate aldolase, EC 4.1.2.29
   2-Deoxy-5-keto-D-gluconic acid 6-phosphate -> Dihydroxyacetone phosphate + Malonate semialdehyde  (cytosol)

6. Methylmalonate-semialdehyde dehydrogenase (malonic semialdehyde), EC 1.2.1, 1.2.1.18, 1.2.1.27
   CoA + Malonate semialdehyde + NAD+ -> Acetyl-CoA + CO2 + NADH  (cytosol)
   Genes: KPN_04670

Genes: KPN_04677, KPN_04673, KPN_04671, KPN_04674, KPN_00507, KPN_04675, KPN_04670

Subsystem: Inositol Metabolism